Pathway: Metabolic pathways - Veillonella dispar (part 3 of 5)
KEGG pathway vdn01100
Organism: Veillonella dispar (Prokaryotes > Bacteria > other Bacillota > Veillonella)
Projected from a reference pathway through KEGG orthologs, so not all of it need apply to this organism.

## KDO2-lipid A biosynthesis, Raetz pathway, LpxL-LpxM type (module M00060, partly present)
(1) UDP-N-acetyl-alpha-D-glucosamine <=> UDP-3-O-(3-hydroxytetradecanoyl)-N-acetylglucosamine. (3R)-3-Hydroxytetradecanoyl-[acyl-carrier protein] + UDP-N-acetyl-alpha-D-glucosamine <=> Acyl-carrier protein + UDP-3-O-(3-hydroxytetradecanoyl)-N-acetylglucosamine (R04567, EC 2.3.1.129). Catalysed by UDP-N-acetylglucosamine acyltransferase: lpxA (NCTC11831_01405).
(2) UDP-3-O-(3-hydroxytetradecanoyl)-N-acetylglucosamine <=> UDP-3-O-(3-hydroxytetradecanoyl)-D-glucosamine. UDP-3-O-(3-hydroxytetradecanoyl)-N-acetylglucosamine + H2O <=> UDP-3-O-(3-hydroxytetradecanoyl)-D-glucosamine + Acetate (R04587, EC 3.5.1.108). Catalysed by UDP-3-O-[3-hydroxymyristoyl] N-acetylglucosamine deacetylase: lpxC (NCTC11831_01407).
(3) UDP-3-O-(3-hydroxytetradecanoyl)-D-glucosamine <=> UDP-2,3-bis(3-hydroxytetradecanoyl)glucosamine. UDP-3-O-(3-hydroxytetradecanoyl)-D-glucosamine + (3R)-3-Hydroxytetradecanoyl-[acyl-carrier protein] <=> UDP-2,3-bis(3-hydroxytetradecanoyl)glucosamine + Acyl-carrier protein (R04550, EC 2.3.1.191). Catalysed by UDP-3-O-[3-hydroxymyristoyl] glucosamine N-acyltransferase: lpxD (NCTC11831_01409).
(4) UDP-2,3-bis(3-hydroxytetradecanoyl)glucosamine <=> Lipid X. UDP-2,3-bis(3-hydroxytetradecanoyl)glucosamine + H2O <=> UMP + Lipid X (R04549, EC 3.6.1.54). Catalysed by UDP-2,3-diacylglucosamine hydrolase: NCTC11831_01404.
(5) UDP-2,3-bis(3-hydroxytetradecanoyl)glucosamine + Lipid X <=> Lipid A disaccharide. UDP-2,3-bis(3-hydroxytetradecanoyl)glucosamine + Lipid X <=> UDP + Lipid A disaccharide (R04606, EC 2.4.1.182). Catalysed by lipid-A-disaccharide synthase: lpxB (NCTC11831_01403).
(6) Lipid A disaccharide <=> 2,3,2'3'-Tetrakis(3-hydroxytetradecanoyl)-D-glucosaminyl-1,6-beta-D-glucosamine 1,4'-bisphosphate. ATP + Lipid A disaccharide <=> ADP + 2,3,2'3'-Tetrakis(3-hydroxytetradecanoyl)-D-glucosaminyl-1,6-beta-D-glucosamine 1,4'-bisphosphate (R04657, EC 2.7.1.130). Catalysed by tetraacyldisaccharide 4'-kinase: lpxK (NCTC11831_01400).
(7) 2,3,2'3'-Tetrakis(3-hydroxytetradecanoyl)-D-glucosaminyl-1,6-beta-D-glucosamine 1,4'-bisphosphate <=> 3-Deoxy-D-manno-octulosonyl-lipid IV(A). 2,3,2'3'-Tetrakis(3-hydroxytetradecanoyl)-D-glucosaminyl-1,6-beta-D-glucosamine 1,4'-bisphosphate + CMP-3-deoxy-D-manno-octulosonate <=> 3-Deoxy-D-manno-octulosonyl-lipid IV(A) + CMP (R04658, EC 2.4.99.12). Catalysed by 3-deoxy-D-manno-octulosonic-acid transferase: waaA (NCTC11831_01401).
(8) 3-Deoxy-D-manno-octulosonyl-lipid IV(A) <=> KDO2-lipid IVA. 3-Deoxy-D-manno-octulosonyl-lipid IV(A) + CMP-3-deoxy-D-manno-octulosonate <=> KDO2-lipid IVA + CMP (R05074, EC 2.4.99.13). Catalysed by 3-deoxy-D-manno-octulosonic-acid transferase: waaA.
(9) KDO2-lipid IVA <=> Lauroyl-KDO2-lipid IV(A). Reaction R05146. No gene is listed for this step.
(10) Lauroyl-KDO2-lipid IV(A) <=> KDO2-lipid A. Reaction R05075. No gene is listed for this step.

## Pentose phosphate pathway (Pentose phosphate cycle) (module M00004, partly present)
(1) beta-D-Glucose 6-phosphate <=> D-Glucono-1,5-lactone 6-phosphate. Reaction R02736 or R10907. No gene is listed for this step.
(2) D-Glucono-1,5-lactone 6-phosphate <=> 6-Phospho-D-gluconate. D-Glucono-1,5-lactone 6-phosphate + H2O <=> 6-Phospho-D-gluconate (R02035, EC 3.1.1.31). Catalysed by 6-phosphogluconolactonase: pgl (NCTC11831_01554).
(3) 6-Phospho-D-gluconate <=> D-Ribulose 5-phosphate. Reaction R01528 or R10221. No gene is listed for this step.
(4) D-Ribulose 5-phosphate <=> D-Xylulose 5-phosphate. Reaction R01529 (rpe), as in step 4 of module M00007.
(5) From the product of step 3: D-Ribulose 5-phosphate <=> D-Ribose 5-phosphate. Reaction R01056 (rpiB), as in step 5 of module M00007.
(6) D-Ribose 5-phosphate + D-Xylulose 5-phosphate <=> Sedoheptulose 7-phosphate + D-Glyceraldehyde 3-phosphate. Reaction R01641 (dxs_2, tktA), as in step 3 of module M00007.
(7) Sedoheptulose 7-phosphate + D-Glyceraldehyde 3-phosphate <=> D-Erythrose 4-phosphate + D-Fructose 6-phosphate. Reaction R08575 (tal), as in step 2 of module M00007.
(8) D-Erythrose 4-phosphate + D-Xylulose 5-phosphate <=> D-Fructose 6-phosphate + D-Glyceraldehyde 3-phosphate. Reaction R01067 (dxs_2, tktA), as in step 1 of module M00007.
(9) D-Fructose 6-phosphate <=> alpha-D-Glucose 6-phosphate. Reaction R13199 (pgi), as in step 2 of module M00001.
(10) alpha-D-Glucose 6-phosphate <=> beta-D-Glucose 6-phosphate (R02739, EC 5.3.1.9). Catalysed by glucose-6-phosphate isomerase: pgi.

## C5 isoprenoid biosynthesis, non-mevalonate pathway (module M00096, partly present)
(1) D-Glyceraldehyde 3-phosphate + Pyruvate <=> 1-Deoxy-D-xylulose 5-phosphate. Pyruvate + D-Glyceraldehyde 3-phosphate <=> 1-Deoxy-D-xylulose 5-phosphate + CO2 (R05636, EC 2.2.1.7). Catalysed by 1-deoxy-D-xylulose-5-phosphate synthase: dxs_1 (NCTC11831_00324).
(2) 1-Deoxy-D-xylulose 5-phosphate <=> 2-C-Methyl-D-erythritol 4-phosphate. 2-C-Methyl-D-erythritol 4-phosphate + NADP+ <=> 1-Deoxy-D-xylulose 5-phosphate + NADPH + H+ (R05688, EC 1.1.1.267). Catalysed by 1-deoxy-D-xylulose-5-phosphate reductoisomerase: dxr (NCTC11831_01082).
(3) 2-C-Methyl-D-erythritol 4-phosphate <=> 4-(Cytidine 5'-diphospho)-2-C-methyl-D-erythritol. 2-C-Methyl-D-erythritol 4-phosphate + CTP <=> 4-(Cytidine 5'-diphospho)-2-C-methyl-D-erythritol + Diphosphate (R05633, EC 2.7.7.60). Catalysed by 2-C-methyl-D-erythritol 4-phosphate cytidylyltransferase / 2-C-methyl-D-erythritol 2,4-cyclodiphosphate synthase: ispDF (NCTC11831_00878).
(4) 4-(Cytidine 5'-diphospho)-2-C-methyl-D-erythritol <=> 2-Phospho-4-(cytidine 5'-diphospho)-2-C-methyl-D-erythritol. 4-(Cytidine 5'-diphospho)-2-C-methyl-D-erythritol + ATP <=> 2-Phospho-4-(cytidine 5'-diphospho)-2-C-methyl-D-erythritol + ADP (R05634, EC 2.7.1.148). Catalysed by 4-diphosphocytidyl-2-C-methyl-D-erythritol kinase: ispE (NCTC11831_01674).
(5) 2-Phospho-4-(cytidine 5'-diphospho)-2-C-methyl-D-erythritol <=> 2-C-Methyl-D-erythritol 2,4-cyclodiphosphate. 2-Phospho-4-(cytidine 5'-diphospho)-2-C-methyl-D-erythritol <=> 2-C-Methyl-D-erythritol 2,4-cyclodiphosphate + CMP (R05637, EC 4.6.1.12). Catalysed by 2-C-methyl-D-erythritol 4-phosphate cytidylyltransferase / 2-C-methyl-D-erythritol 2,4-cyclodiphosphate synthase: ispDF.
(6) 2-C-Methyl-D-erythritol 2,4-cyclodiphosphate <=> 1-Hydroxy-2-methyl-2-butenyl 4-diphosphate. 2-C-Methyl-D-erythritol 2,4-cyclodiphosphate + 2 Reduced ferredoxin <=> 1-Hydroxy-2-methyl-2-butenyl 4-diphosphate + H2O + 2 Oxidized ferredoxin (R08689, EC 1.17.7.1). Catalysed by (E)-4-hydroxy-3-methylbut-2-enyl-diphosphate synthase: ispG (NCTC11831_01080). Alternatively: 1-Hydroxy-2-methyl-2-butenyl 4-diphosphate + H2O + Oxidized flavodoxin <=> 2-C-Methyl-D-erythritol 2,4-cyclodiphosphate + Reduced flavodoxin (R10859, EC 1.17.7.3). Catalysed by (E)-4-hydroxy-3-methylbut-2-enyl-diphosphate synthase: ispG.
(7) 1-Hydroxy-2-methyl-2-butenyl 4-diphosphate <=> Isopentenyl diphosphate. 1-Hydroxy-2-methyl-2-butenyl 4-diphosphate + 2 Reduced ferredoxin + 2 H+ <=> Isopentenyl diphosphate + 2 Oxidized ferredoxin + H2O (R05884, EC 1.17.7.4). Catalysed by 4-hydroxy-3-methylbut-2-en-1-yl diphosphate reductase: ispH (NCTC11831_01115).
(8) Isopentenyl diphosphate <=> Dimethylallyl diphosphate. Reaction R01123. No gene is listed for this step.

## Cobalamin biosynthesis, aerobic, uroporphyrinogen III => precorrin 2 => cobyrinate a,c-diamide (module M00925, partly present)
(1) Uroporphyrinogen III <=> Precorrin 2. Reaction R03194 (cysG_1), as in step 1 of module M00924.
(2) Precorrin 2 <=> Precorrin 3A. S-Adenosyl-L-methionine + Precorrin 2 <=> S-Adenosyl-L-homocysteine + Precorrin 3A + H+ (R03948, EC 2.1.1.130). Catalysed by precorrin-2/cobalt-factor-2 C20-methyltransferase: cbiL.
(3) Precorrin 3A <=> Precorrin 3B. Reaction R05217. No gene is listed for this step.
(4) Precorrin 3B <=> Precorrin 4. S-Adenosyl-L-methionine + Precorrin 3B <=> S-Adenosyl-L-homocysteine + Precorrin 4 (R05180, EC 2.1.1.131). Catalysed by precorrin-3B C17-methyltransferase / cobalt-factor III methyltransferase: cbiH.
(5) Precorrin 4 <=> Precorrin 5. S-Adenosyl-L-methionine + Precorrin 4 <=> S-Adenosyl-L-homocysteine + Precorrin 5 (R05181, EC 2.1.1.133). Catalysed by precorrin-4/cobalt-precorrin-4 C11-methyltransferase: cbiF.
(6) Precorrin 5 <=> Precorrin 6X. Reaction R05219. No gene is listed for this step.
(7) Precorrin 6X <=> Precorrin 6Y. Precorrin 6Y + NADP+ <=> Precorrin 6X + NADPH + H+ (R05150, EC 1.3.1.54). Catalysed by precorrin-6A/cobalt-precorrin-6A reductase: cobK.
(8) Precorrin 6Y <=> Precorrin 8X. Reaction R05149. No gene is listed for this step.
(9) Precorrin 8X <=> Hydrogenobyrinate (R05177, EC 5.4.99.61). Catalysed by precorrin-8X/cobalt-precorrin-8 methylmutase: cobH.
(10) Hydrogenobyrinate <=> Hydrogenobyrinate a,c diamide. Hydrogenobyrinate + 2 L-Glutamine + 2 ATP + 2 H2O <=> Hydrogenobyrinate a,c diamide + 2 Orthophosphate + 2 L-Glutamate + 2 ADP (R05224, EC 6.3.5.9). Catalysed by cobyrinic acid a,c-diamide synthase: cobB.
(11) Hydrogenobyrinate a,c diamide <=> Cob(II)yrinate a,c diamide. Reaction R05227. No gene is listed for this step.

## Shikimate pathway, phosphoenolpyruvate + erythrose-4P => chorismate (module M00022, partly present)
(1) Phosphoenolpyruvate + D-Erythrose 4-phosphate <=> 2-Dehydro-3-deoxy-D-arabino-heptonate 7-phosphate. Phosphoenolpyruvate + D-Erythrose 4-phosphate + H2O <=> 2-Dehydro-3-deoxy-D-arabino-heptonate 7-phosphate + Orthophosphate (R01826, EC 2.5.1.54). Catalysed by 3-deoxy-7-phosphoheptulonate synthase: aroF (NCTC11831_01777).
(2) 2-Dehydro-3-deoxy-D-arabino-heptonate 7-phosphate <=> 3-Dehydroquinate. 2-Dehydro-3-deoxy-D-arabino-heptonate 7-phosphate <=> 3-Dehydroquinate + Orthophosphate (R03083, EC 4.2.3.4). Catalysed by 3-dehydroquinate synthase: aroB (NCTC11831_01778).
(3) 3-Dehydroquinate <=> 3-Dehydroshikimate. 3-Dehydroquinate <=> 3-Dehydroshikimate + H2O (R03084, EC 4.2.1.10). Catalysed by 3-dehydroquinate dehydratase I: aroD (NCTC11831_01784).
(4) 3-Dehydroshikimate <=> Shikimate. Reaction R02413. No gene is listed for this step.
(5) Shikimate <=> Shikimate 3-phosphate. ATP + Shikimate <=> ADP + Shikimate 3-phosphate (R02412, EC 2.7.1.71). Catalysed by shikimate kinase: aroK_1 (NCTC11831_00820), aroK_2 (NCTC11831_01160).
(6) Shikimate 3-phosphate <=> 5-O-(1-Carboxyvinyl)-3-phosphoshikimate. Phosphoenolpyruvate + Shikimate 3-phosphate <=> Orthophosphate + 5-O-(1-Carboxyvinyl)-3-phosphoshikimate (R03460, EC 2.5.1.19). Catalysed by 3-phosphoshikimate 1-carboxyvinyltransferase: aroA (NCTC11831_01779).
(7) 5-O-(1-Carboxyvinyl)-3-phosphoshikimate <=> Chorismate. 5-O-(1-Carboxyvinyl)-3-phosphoshikimate <=> Chorismate + Orthophosphate (R01714, EC 4.2.3.5). Catalysed by chorismate synthase: aroC (NCTC11831_01780).

## De novo pyrimidine biosynthesis, glutamine (+ PRPP) => UMP (module M00051, partly present)
(1) L-Glutamine <=> Carbamoyl phosphate. 2 ATP + L-Glutamine + HCO3- + H2O <=> 2 ADP + Orthophosphate + L-Glutamate + Carbamoyl phosphate (R00575, EC 6.3.5.5). Catalysed by carbamoyl-phosphate synthase large subunit: carB (NCTC11831_01375); carbamoyl-phosphate synthase small subunit: carA (NCTC11831_01376).
(2) Carbamoyl phosphate <=> N-Carbamoyl-L-aspartate. Carbamoyl phosphate + L-Aspartate <=> Orthophosphate + N-Carbamoyl-L-aspartate (R01397, EC 2.1.3.2). Catalysed by aspartate carbamoyltransferase catalytic subunit: pyrB (NCTC11831_01378).
(3) N-Carbamoyl-L-aspartate <=> (S)-Dihydroorotate. (S)-Dihydroorotate + H2O <=> N-Carbamoyl-L-aspartate (R01993, EC 3.5.2.3). Catalysed by dihydroorotase: pyrC (NCTC11831_01377).
(4) (S)-Dihydroorotate <=> Orotate. (S)-Dihydroorotate + NAD+ <=> Orotate + H+ + NADH (R01869, EC 1.3.1.14). Catalysed by dihydroorotate dehydrogenase electron transfer subunit: pyrK (NCTC11831_01374); dihydroorotate dehydrogenase (NAD+) catalytic subunit: pyrDB (NCTC11831_01373).
(5) Orotate + 5-Phospho-alpha-D-ribose 1-diphosphate <=> Orotidine 5'-phosphate. Orotidine 5'-phosphate + Diphosphate <=> Orotate + 5-Phospho-alpha-D-ribose 1-diphosphate (R01870, EC 2.4.2.10). Catalysed by orotate phosphoribosyltransferase: pyrE (NCTC11831_00387).
(6) Orotidine 5'-phosphate <=> UMP. Orotidine 5'-phosphate <=> UMP + CO2 (R00965, EC 4.1.1.23). Catalysed by orotidine-5'-phosphate decarboxylase: pyrF (NCTC11831_00388).

## Pimeloyl-ACP biosynthesis, BioC-BioH pathway, malonyl-ACP => pimeloyl-ACP (module M00572, partly present)
(1) Malonyl-[acyl-carrier protein] <=> Malonyl-[acp] methyl ester. Reaction R09543. No gene is listed for this step.
(2) Malonyl-[acp] methyl ester <=> 3-Ketoglutaryl-[acp] methyl ester. Malonyl-[acp] methyl ester + Malonyl-[acyl-carrier protein] <=> 3-Ketoglutaryl-[acp] methyl ester + CO2 + Acyl-carrier protein (R10115, EC 2.3.1.179). Catalysed by 3-oxoacyl-[acyl-carrier-protein] synthase II: fabF.
(3) 3-Ketoglutaryl-[acp] methyl ester <=> 3-Hydroxyglutaryl-[acp] methyl ester. 3-Ketoglutaryl-[acp] methyl ester + NADPH + H+ <=> 3-Hydroxyglutaryl-[acp] methyl ester + NADP+ (R10116, EC 1.1.1.100). Catalysed by 3-oxoacyl-[acyl-carrier protein] reductase: fabG_2.
(4) 3-Hydroxyglutaryl-[acp] methyl ester <=> Enoylglutaryl-[acp] methyl ester. 3-Hydroxyglutaryl-[acp] methyl ester <=> Enoylglutaryl-[acp] methyl ester + H2O (R10117, EC 4.2.1.59). Catalysed by 3-hydroxyacyl-[acyl-carrier-protein] dehydratase: fabZ.
(5) Enoylglutaryl-[acp] methyl ester <=> Glutaryl-[acp] methyl ester. Reaction R10118. No gene is listed for this step.
(6) Glutaryl-[acp] methyl ester <=> 3-Ketopimeloyl-[acp] methyl ester. Glutaryl-[acp] methyl ester + Malonyl-[acyl-carrier protein] <=> 3-Ketopimeloyl-[acp] methyl ester + CO2 + Acyl-carrier protein (R10119, EC 2.3.1.179). Catalysed by 3-oxoacyl-[acyl-carrier-protein] synthase II: fabF.
(7) 3-Ketopimeloyl-[acp] methyl ester <=> 3-Hydroxypimeloyl-[acp] methyl ester. 3-Ketopimeloyl-[acp] methyl ester + NADPH + H+ <=> 3-Hydroxypimeloyl-[acp] methyl ester + NADP+ (R10120, EC 1.1.1.100). Catalysed by 3-oxoacyl-[acyl-carrier protein] reductase: fabG_2.
(8) 3-Hydroxypimeloyl-[acp] methyl ester <=> Enoylpimeloyl-[acp] methyl ester. 3-Hydroxypimeloyl-[acp] methyl ester <=> Enoylpimeloyl-[acp] methyl ester + H2O (R10121, EC 4.2.1.59). Catalysed by 3-hydroxyacyl-[acyl-carrier-protein] dehydratase: fabZ.
(9) Enoylpimeloyl-[acp] methyl ester <=> Pimeloyl-[acyl-carrier protein] methyl ester. Reaction R10122. No gene is listed for this step.
(10) Pimeloyl-[acyl-carrier protein] methyl ester <=> Pimeloyl-[acyl-carrier protein]. Reaction R09725. No gene is listed for this step.

## Reductive acetyl-CoA pathway (Wood-Ljungdahl pathway) (module M00377, partly present)
(1) CO2 <=> CO. CO + H2O + 2 Oxidized ferredoxin <=> CO2 + 2 Reduced ferredoxin + 2 H+ (R07157, EC 1.2.7.4). Catalysed by anaerobic carbon-monoxide dehydrogenase catalytic subunit: cooS1 (NCTC11831_00196).
(2) From the substrate of step 1: CO2 <=> Formate. Reaction R00134 or R12754. No gene is listed for this step.
(3) Formate + Tetrahydrofolate <=> 10-Formyltetrahydrofolate. Reaction R00943 (fhs), as in step 4 of module M00140.
(4) 10-Formyltetrahydrofolate <=> 5,10-Methenyltetrahydrofolate. Reaction R01655 (folD, fchA), as in step 3 of module M00140.
(5) 5,10-Methenyltetrahydrofolate <=> 5,10-Methylenetetrahydrofolate. Reaction R01220 (folD), as in step 2 of module M00140.
(6) 5,10-Methylenetetrahydrofolate <=> 5-Methyltetrahydrofolate. 5-Methyltetrahydrofolate + NAD+ <=> 5,10-Methylenetetrahydrofolate + NADH + H+ (R07168, EC 1.5.1.54). Catalysed by methylenetetrahydrofolate reductase (NADH): metF (NCTC11831_02010).
(7) CO + 5-Methyltetrahydrofolate => Tetrahydrofolate + Acetyl-CoA. Reaction R02289 then R08433 or R10243. No gene is listed for this step.

## Arginine biosynthesis, glutamate => acetylcitrulline => arginine (module M00845, partly present)
(1) L-Glutamate <=> N-Acetyl-L-glutamate. Reaction R00259. No gene is listed for this step.
(2) N-Acetyl-L-glutamate <=> N-Acetyl-L-glutamate 5-phosphate. ATP + N-Acetyl-L-glutamate <=> ADP + N-Acetyl-L-glutamate 5-phosphate (R02649, EC 2.7.2.8). Catalysed by acetylglutamate kinase: argB (NCTC11831_00516).
(3) N-Acetyl-L-glutamate 5-phosphate <=> N-Acetyl-L-glutamate 5-semialdehyde. N-Acetyl-L-glutamate 5-semialdehyde + Orthophosphate + NADP+ <=> N-Acetyl-L-glutamate 5-phosphate + NADPH + H+ (R03443, EC 1.2.1.38). Catalysed by N-acetyl-gamma-glutamyl-phosphate reductase: argC (NCTC11831_00515).
(4) N-Acetyl-L-glutamate 5-semialdehyde <=> N-Acetylornithine. N-Acetylornithine + 2-Oxoglutarate <=> N-Acetyl-L-glutamate 5-semialdehyde + L-Glutamate (R02283, EC 2.6.1.11). Catalysed by acetylornithine/N-succinyldiaminopimelate aminotransferase: argD (NCTC11831_00517).
(5) N-Acetylornithine + Carbamoyl phosphate <=> N-Acetyl-L-citrulline. Reaction R07245. No gene is listed for this step.
(6) N-Acetyl-L-citrulline <=> L-Citrulline. Reaction R09107. No gene is listed for this step.
(7) L-Citrulline + L-Aspartate <=> N-(L-Arginino)succinate. Reaction R01954 (argG), as in step 2 of module M00844.
(8) N-(L-Arginino)succinate <=> L-Arginine + Fumarate. Reaction R01086 (argH), as in step 3 of module M00844.

## Pyrimidine degradation, uracil => beta-alanine, thymine => 3-aminoisobutanoate (module M00046, partly present)
(1) Uracil <=> 5,6-Dihydrouracil. Reaction R00978 or R00977. No gene is listed for this step.
(2) 5,6-Dihydrouracil <=> 3-Ureidopropionate. 5,6-Dihydrouracil + H2O <=> 3-Ureidopropionate (R02269, EC 3.5.2.2). Catalysed by dihydropyrimidinase: NCTC11831_00609.
(3) 3-Ureidopropionate <=> beta-Alanine. 3-Ureidopropionate + H2O <=> beta-Alanine + CO2 + Ammonia (R00905, EC 3.5.1.6). Catalysed by beta-ureidopropionase / N-carbamoyl-L-amino-acid hydrolase: NCTC11831_00153.
(4) New starting compound: Thymine <=> (R)-5,6-Dihydrothymine. Reaction R01415 or R11026. No gene is listed for this step.
(5) (R)-5,6-Dihydrothymine <=> (R)-3-Ureidoisobutyrate. (R)-5,6-Dihydrothymine + H2O <=> (R)-3-Ureidoisobutyrate (R03055, EC 3.5.2.2). Catalysed by dihydropyrimidinase: NCTC11831_00609.
(6) (R)-3-Ureidoisobutyrate <=> (R)-3-Amino-2-methylpropanoate. (R)-3-Ureidoisobutyrate + H2O <=> (R)-3-Amino-2-methylpropanoate + CO2 + Ammonia (R04666, EC 3.5.1.6). Catalysed by beta-ureidopropionase / N-carbamoyl-L-amino-acid hydrolase: NCTC11831_00153.

## Citrate cycle, second carbon oxidation, 2-oxoglutarate => oxaloacetate (module M00011, partly present)
(1) 2-Oxoglutarate + Enzyme N6-(lipoyl)lysine => [Dihydrolipoyllysine-residue succinyltransferase] S-succinyldihydrolipoyllysine. Reaction R00621 then R03316 or R01700. No gene is listed for this step.
(2) [Dihydrolipoyllysine-residue succinyltransferase] S-succinyldihydrolipoyllysine => Succinyl-CoA + Enzyme N6-(dihydrolipoyl)lysine. Reaction R02570. No gene is listed for this step.
(3) Enzyme N6-(dihydrolipoyl)lysine <=> Enzyme N6-(lipoyl)lysine. Reaction R07618. No gene is listed for this step.
* Alternative to steps 1-2: 2-Oxoglutarate <=> Succinyl-CoA. 2 Reduced ferredoxin + Succinyl-CoA + CO2 + 2 H+ <=> 2 Oxidized ferredoxin + 2-Oxoglutarate + CoA (R01197, EC 1.2.7.11, 1.2.7.3). Catalysed by 2-oxoglutarate/2-oxoacid ferredoxin oxidoreductase subunit alpha: porA_2 (NCTC11831_01579); 2-oxoglutarate/2-oxoacid ferredoxin oxidoreductase subunit beta: porB (NCTC11831_01578).
(4) Succinyl-CoA <=> Succinate. Succinyl-CoA + Acetate <=> Acetyl-CoA + Succinate (R10343, EC 2.8.3.18). Catalysed by succinyl-CoA:acetate CoA-transferase: scpC (NCTC11831_00626).
(5) Succinate <=> Fumarate. Quinone + Succinate <=> Hydroquinone + Fumarate (R02164, EC 1.3.5.1). Catalysed by succinate dehydrogenase iron-sulfur subunit: frdB (NCTC11831_01868); succinate dehydrogenase cytochrome b subunit: NCTC11831_01867.
(6) Fumarate <=> (S)-Malate. (S)-Malate <=> Fumarate + H2O (R01082, EC 4.2.1.2). Catalysed by fumarate hydratase subunit alpha: ttdA_2 (NCTC11831_01653); fumarate hydratase subunit beta: fumB (NCTC11831_01652); fumarate hydratase, class II: fumC (NCTC11831_01824).
(7) (S)-Malate <=> Oxaloacetate. Reaction R00342 or R00361. No gene is listed for this step.

## Molybdenum cofactor biosynthesis, GTP => molybdenum cofactor (module M00880, partly present)
(1) GTP <=> (8S)-3',8-Cyclo-7,8-dihydroguanosine 5'-triphosphate. GTP + S-Adenosyl-L-methionine + Reduced acceptor <=> (8S)-3',8-Cyclo-7,8-dihydroguanosine 5'-triphosphate + 5'-Deoxyadenosine + L-Methionine + Acceptor (R09394, EC 4.1.99.22). Catalysed by GTP 3',8-cyclase: moaA (NCTC11831_00538).
(2) (8S)-3',8-Cyclo-7,8-dihydroguanosine 5'-triphosphate <=> Precursor Z. (8S)-3',8-Cyclo-7,8-dihydroguanosine 5'-triphosphate + H2O <=> Precursor Z + Diphosphate (R11372, EC 4.6.1.17). Catalysed by cyclic pyranopterin monophosphate synthase: moaC (NCTC11831_00494).
(3) Precursor Z <=> Molybdopterin. Reaction R09395. No gene is listed for this step.
(4) Molybdopterin <=> Adenylated molybdopterin. ATP + Molybdopterin <=> Diphosphate + Adenylated molybdopterin (R09726, EC 2.7.7.75). Catalysed by molybdopterin adenylyltransferase: moaB (NCTC11831_01468).
(5) Adenylated molybdopterin <=> Molybdoenzyme molybdenum cofactor. Adenylated molybdopterin + Molybdate <=> Molybdoenzyme molybdenum cofactor + AMP + H2O (R09735, EC 2.10.1.1). Catalysed by molybdopterin molybdotransferase: moeA (NCTC11831_00525).

## Adenine ribonucleotide degradation, AMP => Urate (module M00958, partly present)
(1) AMP <=> IMP. Reaction R00181. No gene is listed for this step.
(2) IMP <=> Inosine. IMP + H2O <=> Inosine + Orthophosphate (R01126, EC 3.1.3.5). Catalysed by 5'/3'-nucleotidase: surE (NCTC11831_00846).
(3) From the substrate of step 1: AMP <=> Adenosine. AMP + H2O <=> Adenosine + Orthophosphate (R00183, EC 3.1.3.5). Catalysed by 5'/3'-nucleotidase: surE.
(4) Adenosine <=> Inosine. Adenosine + H2O <=> Inosine + Ammonia (R01560, EC 3.5.4.4). Catalysed by purine-nucleoside/S-methyl-5'-thioadenosine phosphorylase / adenosine deaminase: NCTC11831_01538.
(5) Inosine <=> Hypoxanthine. Inosine + Orthophosphate <=> Hypoxanthine + alpha-D-Ribose 1-phosphate (R01863, EC 2.4.2.1). Catalysed by purine-nucleoside/S-methyl-5'-thioadenosine phosphorylase / adenosine deaminase: NCTC11831_01538.
(6) Hypoxanthine <=> Xanthine. Reaction R01768 or R01769. No gene is listed for this step.
(7) Xanthine <=> Urate. Reaction R02103 or R02107. No gene is listed for this step.

## C10-C20 isoprenoid biosynthesis, bacteria (module M00364, partly present)
(1) Dimethylallyl diphosphate + Isopentenyl diphosphate <=> Geranyl diphosphate. Dimethylallyl diphosphate + Isopentenyl diphosphate <=> Diphosphate + Geranyl diphosphate (R01658, EC 2.5.1.1). Catalysed by geranylgeranyl diphosphate synthase, type II: NCTC11831_01025.
(2) Geranyl diphosphate + Isopentenyl diphosphate <=> trans,trans-Farnesyl diphosphate. Geranyl diphosphate + Isopentenyl diphosphate <=> Diphosphate + trans,trans-Farnesyl diphosphate (R02003, EC 2.5.1.10). Catalysed by geranylgeranyl diphosphate synthase, type II: NCTC11831_01025.
(3) trans,trans-Farnesyl diphosphate + Isopentenyl diphosphate <=> Geranylgeranyl diphosphate. trans,trans-Farnesyl diphosphate + Isopentenyl diphosphate <=> Diphosphate + Geranylgeranyl diphosphate (R02061, EC 2.5.1.29). Catalysed by geranylgeranyl diphosphate synthase, type II: NCTC11831_01025.

## Methionine degradation (module M00035, partly present)
(1) L-Methionine <=> S-Adenosyl-L-methionine. Orthophosphate + Diphosphate + S-Adenosyl-L-methionine <=> ATP + L-Methionine + H2O (R00177, EC 2.5.1.6). Catalysed by S-adenosylmethionine synthetase: metK (NCTC11831_01100).
(2) S-Adenosyl-L-methionine <=> S-Adenosyl-L-homocysteine. S-Adenosyl-L-methionine + DNA cytosine <=> S-Adenosyl-L-homocysteine + 5-Methylcytosine in DNA (R04858, EC 2.1.1.37). Catalysed by DNA (cytosine-5)-methyltransferase 1: hhaIM (NCTC11831_01690).
(3) S-Adenosyl-L-homocysteine <=> L-Homocysteine. S-Adenosyl-L-homocysteine + H2O <=> Adenosine + L-Homocysteine (R00192, EC 3.13.2.1). Catalysed by adenosylhomocysteinase: ahcY (NCTC11831_01000).
(4) L-Serine + L-Homocysteine <=> L-Cystathionine. Reaction R01290. No gene is listed for this step.

## Polyamine biosynthesis, arginine => agmatine => putrescine => spermidine (module M00133, partly present)
(1) L-Arginine <=> Agmatine. L-Arginine <=> Agmatine + CO2 (R00566, EC 4.1.1.19). Catalysed by arginine decarboxylase: speA (NCTC11831_01328).
(2) Agmatine <=> Putrescine. Reaction R01157. No gene is listed for this step.
(3) New starting compound: S-Adenosyl-L-methionine <=> S-Adenosylmethioninamine. S-Adenosyl-L-methionine + H+ <=> S-Adenosylmethioninamine + CO2 (R00178, EC 4.1.1.50). Catalysed by S-adenosylmethionine decarboxylase: speD (NCTC11831_00425).
(4) S-Adenosylmethioninamine + Putrescine <=> Spermidine. S-Adenosylmethioninamine + Putrescine <=> 5'-Methylthioadenosine + Spermidine (R01920, EC 2.5.1.16). Catalysed by spermidine synthase: speE (NCTC11831_01478).

## Pantothenate biosynthesis, valine/L-aspartate => pantothenate (module M00119, partly present)
(1) L-Valine <=> 3-Methyl-2-oxobutanoic acid. Reaction R01214 (ilvE), as in step 5 of module M00019.
(2) 3-Methyl-2-oxobutanoic acid <=> 2-Dehydropantoate. Reaction R01226. No gene is listed for this step.
(3) 2-Dehydropantoate <=> (R)-Pantoate. Reaction R02472. No gene is listed for this step.
(4) New starting compound: L-Aspartate <=> beta-Alanine. L-Aspartate <=> beta-Alanine + CO2 (R00489, EC 4.1.1.11). Catalysed by aspartate 1-decarboxylase: panD (NCTC11831_01014).
(5) (R)-Pantoate + beta-Alanine <=> Pantothenate. ATP + (R)-Pantoate + beta-Alanine <=> AMP + Diphosphate + Pantothenate (R02473, EC 6.3.2.1). Catalysed by pantoate--beta-alanine ligase: panC (NCTC11831_01013).

## Isoleucine biosynthesis, pyruvate => 2-oxobutanoate (module M00535, partly present)
(1) Pyruvate <=> (R)-2-Methylmalate. Reaction R07399. No gene is listed for this step.
(2) (R)-2-Methylmalate <=> 2-Methylmaleate. (R)-2-Methylmalate <=> 2-Methylmaleate + H2O (R03896, EC 4.2.1.35). Catalysed by 3-isopropylmalate/(R)-2-methylmalate dehydratase large subunit: dmdA; 3-isopropylmalate/(R)-2-methylmalate dehydratase small subunit: DmdB.
(3) 2-Methylmaleate <=> D-erythro-3-Methylmalate. 2-Methylmaleate + H2O <=> D-erythro-3-Methylmalate (R03898, EC 4.2.1.35). Catalysed by 3-isopropylmalate/(R)-2-methylmalate dehydratase large subunit: dmdA; 3-isopropylmalate/(R)-2-methylmalate dehydratase small subunit: DmdB.
(4) D-erythro-3-Methylmalate <=> 2-Oxobutanoate. 2-Oxobutanoate + CO2 + NADH + H+ <=> D-erythro-3-Methylmalate + NAD+ (R00994, EC 1.1.1.85). Catalysed by 3-isopropylmalate dehydrogenase: leuB.

## Fatty acid biosynthesis, initiation (module M00082, partly present)
(1) Acetyl-CoA <=> Malonyl-CoA. Reaction R00742. No gene is listed for this step.
(2) Malonyl-CoA <=> Malonyl-[acyl-carrier protein]. Malonyl-CoA + Acyl-carrier protein <=> CoA + Malonyl-[acyl-carrier protein] (R01626, EC 2.3.1.39). Catalysed by [acyl-carrier-protein] S-malonyltransferase: fabD (NCTC11831_01239).
(3) From the substrate of step 1: Acetyl-CoA <=> Acetyl-[acyl-carrier protein]. Reaction R01624. No gene is listed for this step.
(4) Acetyl-[acyl-carrier protein] + Malonyl-[acyl-carrier protein] <=> Acetoacetyl-[acp]. Reaction R04355 (fabF), as in step 1 of module M00083.
* Alternative to steps 3-4: Acetyl-CoA + Malonyl-[acyl-carrier protein] <=> Acetoacetyl-[acp]. Acetyl-CoA + Malonyl-[acyl-carrier protein] <=> Acetoacetyl-[acp] + CoA + CO2 (R10707, EC 2.3.1.180). Catalysed by 3-oxoacyl-[acyl-carrier-protein] synthase III: fabH (NCTC11831_01241).

## Guanine ribonucleotide degradation, GMP => Urate (module M00959, partly present)
(1) GMP <=> Guanosine. GMP + H2O <=> Guanosine + Orthophosphate (R01227, EC 3.1.3.5). Catalysed by 5'/3'-nucleotidase: surE.
(2) Guanosine <=> Guanine. Guanosine + Orthophosphate <=> Guanine + alpha-D-Ribose 1-phosphate (R02147, EC 2.4.2.1). Catalysed by purine-nucleoside/S-methyl-5'-thioadenosine phosphorylase / adenosine deaminase: NCTC11831_01538.
(3) Guanine <=> Xanthine. Guanine + H2O <=> Xanthine + Ammonia (R01676, EC 3.5.4.3). Catalysed by guanine deaminase: guaD (NCTC11831_01428).
(4) Xanthine <=> Urate. Reaction R02103 or R02107. No gene is listed for this step.

## Thiamine salvage pathway, HMP/HET => TMP (module M00899, partly present)
(1) 5-(2-Hydroxyethyl)-4-methylthiazole <=> 4-Methyl-5-(2-phosphooxyethyl)thiazole. ATP + 5-(2-Hydroxyethyl)-4-methylthiazole <=> ADP + 4-Methyl-5-(2-phosphooxyethyl)thiazole (R04448, EC 2.7.1.50). Catalysed by hydroxyethylthiazole kinase: thiE (NCTC11831_00305).
(2) New starting compound: 4-Amino-5-hydroxymethyl-2-methylpyrimidine <=> 4-Amino-2-methyl-5-(phosphooxymethyl)pyrimidine. ATP + 4-Amino-5-hydroxymethyl-2-methylpyrimidine <=> ADP + 4-Amino-2-methyl-5-(phosphooxymethyl)pyrimidine (R03471, EC 2.7.1.49). Catalysed by hydroxymethylpyrimidine/phosphomethylpyrimidine kinase: thiD_1 (NCTC11831_00304).
(3) 4-Amino-2-methyl-5-(phosphooxymethyl)pyrimidine <=> 4-Amino-5-hydroxymethyl-2-methylpyrimidine diphosphate. ATP + 4-Amino-2-methyl-5-(phosphooxymethyl)pyrimidine <=> ADP + 4-Amino-5-hydroxymethyl-2-methylpyrimidine diphosphate (R04509, EC 2.7.4.7). Catalysed by hydroxymethylpyrimidine/phosphomethylpyrimidine kinase: thiD_1.
(4) 4-Amino-5-hydroxymethyl-2-methylpyrimidine diphosphate + 4-Methyl-5-(2-phosphooxyethyl)thiazole <=> Thiamin monophosphate. Reaction R03223. No gene is listed for this step.

## Propanoyl-CoA metabolism, propanoyl-CoA => succinyl-CoA (module M00741, partly present)
(1) Propanoyl-CoA <=> (S)-Methylmalonyl-CoA. Reaction R01859. No gene is listed for this step.
(2) (S)-Methylmalonyl-CoA <=> (R)-Methylmalonyl-CoA. (R)-Methylmalonyl-CoA <=> (S)-Methylmalonyl-CoA (R02765, EC 5.1.99.1). Catalysed by methylmalonyl-CoA/ethylmalonyl-CoA epimerase: NCTC11831_00630.
(3) (R)-Methylmalonyl-CoA <=> Succinyl-CoA (R00833, EC 5.4.99.2). Catalysed by methylmalonyl-CoA mutase: mutB_2 (NCTC11831_01924), scpA_3 (NCTC11831_01925); methylmalonyl-CoA mutase, N-terminal domain: mutB_1 (NCTC11831_00627); methylmalonyl-CoA mutase, C-terminal domain: scpA_1 (NCTC11831_00628).

## UDP-Glc biosynthesis, Glc => UDP-Glc (module M00549, partly present)
(1) alpha-D-Glucose <=> alpha-D-Glucose 6-phosphate. Reaction R01786 or R02189. No gene is listed for this step.
(2) alpha-D-Glucose 6-phosphate <=> D-Glucose 1-phosphate. D-Glucose 1-phosphate <=> alpha-D-Glucose 6-phosphate (R00959, EC 5.4.2.2). Catalysed by phosphoglucomutase: pgm (NCTC11831_01672).
(3) D-Glucose 1-phosphate <=> UDP-glucose. UTP + D-Glucose 1-phosphate <=> Diphosphate + UDP-glucose (R00289, EC 2.7.7.9). Catalysed by UTP--glucose-1-phosphate uridylyltransferase: gtaB (NCTC11831_01290).

## Dissimilatory nitrate reduction, nitrate => ammonia (module M00530, partly present)
(1) Nitrate <=> Nitrite. Nitrite + Acceptor + H2O <=> Nitrate + Reduced acceptor (R00798, EC 1.7.99.-). Catalysed by nitrate reductase / nitrite oxidoreductase, alpha subunit: narG (NCTC11831_00209); nitrate reductase / nitrite oxidoreductase, beta subunit: narY (NCTC11831_00210); nitrate reductase gamma subunit: narX_2 (NCTC11831_00212). Alternatively: Nitrate + Hydroquinone <=> Nitrite + Quinone + H2O (R09497, EC 1.7.5.1). Catalysed by nitrate reductase / nitrite oxidoreductase, alpha subunit: narG; nitrate reductase / nitrite oxidoreductase, beta subunit: narY; nitrate reductase gamma subunit: narX_2.
(2) Nitrite <=> Ammonia. Reaction R00787 or R05712. No gene is listed for this step.

## GDP-DDmanHep biosynthesis, sedoheptulose-7P => GDP-DDmanHep (module M01028, partly present)
(1) Sedoheptulose 7-phosphate <=> D-glycero-alpha-D-manno-Heptose 7-phosphate (R09769, EC 5.3.1.28). Catalysed by D-sedoheptulose 7-phosphate isomerase: gmhA1.
(2) D-glycero-alpha-D-manno-Heptose 7-phosphate <=> D-glycero-alpha-D-manno-Heptose 1,7-bisphosphate. Reaction R09770. No gene is listed for this step.
(3) D-glycero-alpha-D-manno-Heptose 1,7-bisphosphate <=> D-glycero-alpha-D-manno-Heptose 1-phosphate. D-glycero-alpha-D-manno-Heptose 1,7-bisphosphate + H2O <=> D-glycero-alpha-D-manno-Heptose 1-phosphate + Orthophosphate (R09771, EC 3.1.3.83). Catalysed by D-glycero-D-manno-heptose 1,7-bisphosphate phosphatase: gmhB.
(4) D-glycero-alpha-D-manno-Heptose 1-phosphate <=> GDP-D-glycero-alpha-D-manno-heptose. Reaction R09772. No gene is listed for this step.

## Further reactions
* 3-Oxohexanoyl-CoA <=> Butanoyl-CoA + Acetyl-CoA. Acetyl-CoA + Butanoyl-CoA <=> CoA + 3-Oxohexanoyl-CoA (R01177, EC 2.3.1.9). Catalysed by acetyl-CoA C-acetyltransferase: paaJ (NCTC11831_01287).
* Acetoacetyl-CoA <=> Acetyl-CoA. 2 Acetyl-CoA <=> CoA + Acetoacetyl-CoA (R00238, EC 2.3.1.9). Catalysed by acetyl-CoA C-acetyltransferase: paaJ.
* 3-Oxopropanoate <=> 3-Hydroxypropanoate. 3-Hydroxypropanoate + NADP+ <=> 3-Oxopropanoate + NADPH + H+ (R09289, EC 1.1.1.-). Catalysed by 3-hydroxy acid dehydrogenase / malonic semialdehyde reductase: ydfG (NCTC11831_00064).
